Fatty acid oxidation in Salmonella enterica subsp enterica serovar Typhi str Ty21a
Subsystem of AGORA2 Salmonella enterica subsp enterica serovar Typhi str Ty21a, a genome-scale metabolic model of Salmonella enterica subsp enterica serovar Typhi str Ty21a, version 2.01. It holds 21 reactions and 19 genes.

1. acetyl-CoA C-acyltransferase (butanoyl-CoA) (r) (ACACT2r), EC 2.3.1.16
   Acetyl-CoA + Butanoyl-CoA <-> 3-Oxohexanoyl-CoA + CoA  (cytosol)
   Genes: (WP_000438778.1 or TY21A_RS02420 or WP_001248124.1 or TY21A_RS16890) or (TY21A_RS16890 or WP_000665983.1 or TY21A_RS02420 or TY21A_RS14905)

2. acetyl-CoA C-acyltransferase (hexanoyl-CoA) (r) (ACACT3r), EC 2.3.1.16
   Acetyl-CoA + Hexanoyl-CoA (n-C6:0CoA) <-> 3-Oxooctanoyl-CoA + CoA  (cytosol)
   Genes: WP_000438778.1 or WP_001248124.1 or TY21A_RS02420 or TY21A_RS16890

3. acetyl-CoA C-acyltransferase (octanoyl-CoA) (r) (ACACT4r), EC 2.3.1.16
   Acetyl-CoA + Octanoyl-CoA (n-C8:0CoA) <-> 3-Oxodecanoyl-CoA + CoA  (cytosol)
   Genes: TY21A_RS16890 or WP_001248124.1 or TY21A_RS02420 or WP_000438778.1

4. acetyl-CoA C-acyltransferase (decanoyl-CoA) (r) (ACACT5r), EC 2.3.1.16
   Acetyl-CoA + Decanoyl-CoA (n-C10:0CoA) <-> 3-Oxododecanoyl-CoA + CoA  (cytosol)
   Genes: WP_000438778.1 or WP_001248124.1 or TY21A_RS02420 or TY21A_RS16890

5. acetyl-CoA C-acyltransferase (dodecanoyl-CoA) (r) (ACACT6r), EC 2.3.1.16
   Acetyl-CoA + Dodecanoyl-CoA (n-C12:0CoA) <-> 3-Oxotetradecanoyl-CoA + CoA  (cytosol)
   Genes: TY21A_RS16890 or WP_000438778.1 or TY21A_RS02420 or WP_001248124.1

6. acetyl-CoA C-acyltransferase (tetradecanoyl-CoA) (r) (ACACT7r), EC 2.3.1.16
   Acetyl-CoA + Tetradecanoyl-CoA (n-C14:0CoA) <-> 3-oxopalmitoyl-CoA(4-) + CoA  (cytosol)
   Genes: WP_001248124.1 or TY21A_RS02420 or WP_000438778.1 or TY21A_RS16890

7. O-Acylcarnitine acylhydrolase (ACAH)
   H2O + O-Acylcarnitine <-> R total + L-Carnitine + H+  (cytosol)
   Genes: TY21A_RS10740 or WP_000815470.1

8. crotonobetainyl-CoA: carnitine CoA transferase (CRNCBCT), EC 2.8.3.21
   L-Carnitine + crotonobetainyl-CoA <-> L-Carnitinyl-CoA + crotonobetaine  (cytosol)
   Genes: TY21A_RS00360

9. Butyrobetainyl-CoA conversion to crotonobetainyl-CoA (BBTCOAOX)
   gamma-butyrobetainyl-CoA + NAD+ <-> crotonobetainyl-CoA + H+ + NADH  (cytosol)

10. Acylcoa Hydrolase, Cis, Cis-11, 14-Eicosadienoyl Coenzyme A (CE4843HYDc)
   cis,cis-11,14-eicosadienoyl-CoA + H2O -> CoA + Cis,Cis-11,14-Eicosadienoic Acid + H+  (cytosol)
   Genes: WP_000425481.1 or TY21A_RS03365

11. (13Z,16Z)-Docosadi-13,16-enoyl-CoA hydrolase (DCOAH)
   (13Z,16Z)-Docosadi-13,16-enoyl-CoA + H2O <-> CoA + 13,16-Docosadienoic acid + 2 H+  (cytosol)
   Genes: TY21A_RS03365 or WP_000425481.1

12. fatty-acyl-ACP hydrolase (FA80ACPHi), EC 3.1.2.21
   H2O + Octanoyl-ACP (n-C8:0ACP) -> acyl carrier protein + H+ + octanoate (n-C8:0)  (cytosol)
   Genes: WP_000425481.1 or TY21A_RS03365

13. Acetyl Coenzyme A Acp Transacylase (ACOATA), EC 2.3.1.38
   acyl carrier protein + Acetyl-CoA <-> Acetyl-ACP + CoA  (cytosol)
   Genes: TY21A_RS08800 and TY21A_RS08820

14. fatty-acyl-ACP hydrolase (FAACPH)
   Decanoyl-ACP (n-C10:0ACP) + H2O <-> acyl carrier protein + caprate + H+  (cytosol)
   Genes: WP_000425481.1 or TY21A_RS03365

15. Malonyl Coenzyme A-Acp Transacylase (MCOATA), EC 2.3.1.85
   acyl carrier protein + Malonyl-CoA <-> CoA + Malonyl-[acyl-carrier protein]  (cytosol)
   Genes: TY21A_RS08815

16. (3S)-3-Hydroxyacyl-CoA:NAD+ oxidoreductase (HACLCOAOR)
   (S)-3-Hydroxyacyl-CoA + NAD+ <-> 3-Oxoacyl-CoA + H+ + NADH  (cytosol)
   Genes: TY21A_RS02425

17. Palmitoyl Coenzyme A Hydrolase (HMR_0366), EC 3.1.2.2
   clupanodonyl CoA + H2O -> clupanodonic acid + CoA + H+  (cytosol)
   Genes: WP_000425481.1 or TY21A_RS03365

18. Palmitoyl Coenzyme A Hydrolase (HMR_0382), EC 3.1.2.2
   11Z,14Z,17Z-Eicosatrienoyl Coenzyme A + H2O -> 11,14,17-Eicosatrienoic acid + CoA + H+  (cytosol)
   Genes: WP_000425481.1 or TY21A_RS03365

19. Palmitoyl Coenzyme A Hydrolase (HMR_0414), EC 3.1.2.2
   adrenyl coenzyme A + H2O -> adrenic acid + CoA + H+  (cytosol)
   Genes: WP_000425481.1 or TY21A_RS03365

20. Palmitoyl-CoA:retinol O-acyltransferase (PCOAAT)
   O2 + Palmitoyl-CoA (n-C16:0CoA) + All-trans-Retinol -> Retinyl Palmitate + CoA + H2O  (cytosol)
   Genes: WP_000086690.1 or TY21A_RS02680 or WP_000582913.1

21. (5-Glutamyl)-Peptide:Amino-Acid 5-Glutamyltransferase Arachidonic Acid Metabolism (r0641), EC 3.4.19.14
   H2O + leukotriene C4(2-) <-> L-glutamate + Leukotriene D4  (cytosol)
   Genes: WP_001113054.1